One subsystem of mko_bigg_model (xinlia/BuildGEM), a genome-scale metabolic model of Methylomonas koyamae: 3 reactions.
The model file names no subsystems; reactions are grouped by the subsystem or pathway that their identifiers have in BiGG, VMH, KEGG or MetaCyc, so a group may be only a fragment of its pathway.

- Pantetheine + ATP C10H12N5O13P3 => Pantetheine 4'-phosphate + ADP C10H12N5O10P2 + H+ in the cytosol. ATP:pantetheine 4'-phosphotransferase (EC 2.7.1.33, 2.7.1.34), no gene assigned.
- (R)-Pantoate + Beta-Alanine + ATP C10H12N5O13P3 => (R)-Pantothenate + AMP C10H12N5O7P + 2 H+ + Diphosphate in the cytosol. Pantoate---beta-alanine ligase (EC 6.3.2.1), no gene assigned.
- N-Pantothenoylcysteine + ATP C10H12N5O13P3 => N-((R)-4-Phosphopantothenoyl)-L-cysteine + ADP C10H12N5O10P2 + H+ in the cytosol. ATP:pantothenoyl-L-cysteine 4'-phosphotransferase (EC 2.7.1.33), no gene assigned.

Subsystem: Pantothenate and CoA biosynthesis